One subsystem of 84521.17 (emmamglass/ProbioticsAndWomensHealth), a genome-scale metabolic model of Dolosicoccus paucivorans: 7 reactions and 8 genes.
The model file names no subsystems; reactions are grouped by the subsystem or pathway that their identifiers have in BiGG, VMH, KEGG or MetaCyc, so a group may be only a fragment of its pathway.
The model names genes by KEGG entries, such as tfr:BR63_07000. These are probably homologs, not this organism's own genes.

1. Alanine--Glyoxylate Aminotransferase, EC 2.6.1.44
   L-Alanine + Glyoxalate <=> Pyruvate + Glycine  (cytosol)
   Genes: tfr:BR63_07000 or aco:Amico_1837

2. L-Alanine:NAD+ oxidoreductase (deaminating), EC 1.4.1.1
   H2O + NAD + L-Alanine <=> NADH + NH3 + Pyruvate + H+  (cytosol)
   Genes: blr:BRLA_c010590

3. GLUN, EC 3.5.1.2, 3.5.1.38, 6.3.5.4
   H2O + L-Glutamine => NH3 + L-Glutamate  (cytosol)
   Genes: top:TOPB45_1276 or haxi:HAALTHF_04080n

4. (S)-1-Pyrroline-5-Carboxylate:Nadp+ Oxidoreductase, EC 1.5.1.12
   2 H2O + NADP + 1-Pyrroline-5-carboxylate <=> NADPH + L-Glutamate + H+  (cytosol)

5. ASNN, EC 3.5.1.1, 3.5.1.38
   L-Asparagine + H2O => NH3 + L-Aspartate  (cytosol)
   Genes: lec:LGMK_02530

6. ARGSS, EC 6.3.4.5
   ATP + L-Aspartate + Citrulline => PPi + AMP + L-Argininosuccinate + 2 H+  (cytosol)
   Genes: abae:CL176_01325

7. 2-(Nomega-L-arginino)succinate arginine-lyase (fumarate-forming), EC 4.3.2.1
   L-Argininosuccinate <=> L-Arginine + Fumarate  (cytosol)
   Genes: abae:CL176_01330

Subsystem: Alanine, aspartate and glutamate metabolism